One subsystem of GCF_020709285.1 (pascalaldo/bigg_models_data), a genome-scale metabolic model of an organism or community that the file does not name: 85 reactions and 77 genes.
The model file names no subsystems; reactions are grouped by the subsystem or pathway that their identifiers have in BiGG, VMH, KEGG or MetaCyc, so a group may be only a fragment of its pathway.

1. 4-amino-4-deoxychorismate synthase, EC 2.6.1.85
   Chorismate + L-Glutamine -> 4-amino-4-deoxychorismate + L-Glutamate  (cytosol)
   Genes: CLOINNGCF_020709285_14885

2. 4-aminobenzoate synthase, EC 4.1.3.38
   4-amino-4-deoxychorismate -> 4-Aminobenzoate + H+ + Pyruvate  (cytosol)
   Genes: CLOINNGCF_020709285_05110

3. 1-deoxy-D-xylulose 5-phosphate synthase, EC 2.2.1.7
   Glyceraldehyde 3-phosphate + H+ + Pyruvate -> CO2 + 1-deoxy-D-xylulose 5-phosphate  (cytosol)
   Genes: CLOINNGCF_020709285_18315

4. 1-deoxy-D-xylulose reductoisomerase, EC 1.1.1.267
   1-deoxy-D-xylulose 5-phosphate + H+ + NADPH -> 2-C-methyl-D-erythritol 4-phosphate + NADP+  (cytosol)
   Genes: CLOINNGCF_020709285_17855

5. 2-C-methyl-D-erythritol 4-phosphate cytidylyltransferase, EC 2.7.7.60
   2-C-methyl-D-erythritol 4-phosphate + CTP + H+ -> 4-(cytidine 5'-diphospho)-2-C-methyl-D-erythritol + Diphosphate  (cytosol)
   Genes: CLOINNGCF_020709285_09505

6. 4-(cytidine 5'-diphospho)-2-C-methyl-D-erythritol kinase, EC 2.7.1.148
   4-(cytidine 5'-diphospho)-2-C-methyl-D-erythritol + ATP -> 2-phospho-4-(cytidine 5'-diphospho)-2-C-methyl-D-erythritol + ADP + H+  (cytosol)
   Genes: CLOINNGCF_020709285_02625

7. 2-C-methyl-D-erythritol 2,4-cyclodiphosphate synthase, EC 4.6.1.12
   2-phospho-4-(cytidine 5'-diphospho)-2-C-methyl-D-erythritol -> 2-C-methyl-D-erythritol 2,4-cyclodiphosphate + CMP  (cytosol)
   Genes: CLOINNGCF_020709285_10770

8. 2C-methyl-D-erythritol 2,4 cyclodiphosphate dehydratase
   2-C-methyl-D-erythritol 2,4-cyclodiphosphate + NADH -> 1-hydroxy-2-methyl-2-(E)-butenyl 4-diphosphate + H2O + NAD+  (cytosol)
   Genes: CLOINNGCF_020709285_18540

9. 1-hydroxy-2-methyl-2-(E)-butenyl 4-diphosphate reductase (dmpp), EC 1.17.1.2
   1-hydroxy-2-methyl-2-(E)-butenyl 4-diphosphate + H+ + NADH -> Dimethylallyl diphosphate + H2O + NAD+  (cytosol)
   Genes: CLOINNGCF_020709285_17935 or CLOINNGCF_020709285_18560

10. Dimethylallyltranstransferase, EC 2.5.1.1
   Dimethylallyl diphosphate + Isopentenyl diphosphate -> Geranyl diphosphate + Diphosphate  (cytosol)
   Genes: CLOINNGCF_020709285_18310

11. Geranyltranstransferase, EC 2.5.1.10
   Geranyl diphosphate + Isopentenyl diphosphate -> Farnesyl diphosphate + Diphosphate  (cytosol)
   Genes: CLOINNGCF_020709285_18310

12. Octaprenyl pyrophosphate synthase, EC 2.5.1.90
   Farnesyl diphosphate + 5 Isopentenyl diphosphate -> All-trans-Octaprenyl diphosphate + 5 Diphosphate  (cytosol)

13. 1,4-dihydroxy-2-naphthoate octaprenyltransferase, EC 2.5.1.74
   1,4-Dihydroxy-2-naphthoate + H+ + All-trans-Octaprenyl diphosphate -> 2-Demethylmenaquinol 8 + CO2 + Diphosphate  (cytosol)

14. S-adenosylmethione:2-demthylmenaquinole methyltransferase (menaquinone 8), EC 2.1.1.163
   2-Demethylmenaquinol 8 + S-Adenosyl-L-methionine -> S-Adenosyl-L-homocysteine + H+ + Menaquinol 8  (cytosol)
   Genes: CLOINNGCF_020709285_02105

15. Undecaprenyl diphosphate synthase, EC 2.5.1.31
   Farnesyl diphosphate + 8 Isopentenyl diphosphate + H+ -> 8 Diphosphate + Undecaprenyl diphosphate  (cytosol)
   Genes: CLOINNGCF_020709285_17845

16. Isopentenyl-diphosphate D-isomerase, EC 5.3.3.2
   Isopentenyl diphosphate <-> Dimethylallyl diphosphate  (cytosol)
   Genes: CLOINNGCF_020709285_01200

17. 1-hydroxy-2-methyl-2-(E)-butenyl 4-diphosphate reductase (ipdp), EC 1.17.1.2
   1-hydroxy-2-methyl-2-(E)-butenyl 4-diphosphate + H+ + NADH -> H2O + Isopentenyl diphosphate + NAD+  (cytosol)
   Genes: CLOINNGCF_020709285_17935 or CLOINNGCF_020709285_18560

18. Thiazole phosphate synthesis
   ATP + L-Cysteine + 1-deoxy-D-xylulose 5-phosphate + L-Tyrosine -> 4-Hydroxy-benzyl alcohol + 4-Methyl-5-(2-phosphoethyl)-thiazole + L-Alanine + AMP + CO2 + H2O + H+ + Diphosphate  (cytosol)
   Genes: CLOINNGCF_020709285_02085 or CLOINNGCF_020709285_03100 or CLOINNGCF_020709285_17675

19. Thiamine-phosphate diphosphorylase, EC 2.5.1.3
   2-Methyl-4-amino-5-hydroxymethylpyrimidine diphosphate + 4-Methyl-5-(2-phosphoethyl)-thiazole + H+ -> Diphosphate + Thiamin monophosphate  (cytosol)
   Genes: CLOINNGCF_020709285_01190

20. Thiamine-phosphate kinase, EC 2.7.4.16
   ATP + Thiamin monophosphate -> ADP + Thiamine diphosphate  (cytosol)

21. Acidphosphatase, EC 3.1.3.2
   2 H2O + Thiamine diphosphate -> H+ + 2 Phosphate + Thiamin  (cytosol)
   Genes: CLOINNGCF_020709285_08805

22. Dihydrofolate synthase, EC 6.3.2.12, 6.3.2.17
   ATP + Dihydropteroate + L-Glutamate -> ADP + 7,8-Dihydrofolate + H+ + Phosphate  (cytosol)
   Genes: CLOINNGCF_020709285_01565

23. Dihydrofolate reductase, EC 1.5.1.3
   7,8-Dihydrofolate + H+ + NADPH <-> NADP+ + 5,6,7,8-Tetrahydrofolate  (cytosol)
   Genes: CLOINNGCF_020709285_14500 or CLOINNGCF_020709285_16090 or CLOINNGCF_020709285_18040

24. Glutamyl-tRNA synthetase, EC 6.1.1.17, 6.1.1.24
   ATP + L-Glutamate + TRNA (Glu) -> AMP + L-Glutamyl-tRNA(Glu) + Diphosphate  (cytosol)
   Genes: CLOINNGCF_020709285_10125

25. Glutamyl-tRNA reductase, EC 1.2.1.70
   L-Glutamyl-tRNA(Glu) + H+ + NADPH -> L-Glutamate 1-semialdehyde + NADP+ + TRNA (Glu)  (cytosol)
   Genes: CLOINNGCF_020709285_12050

26. Glutamate-1-semialdehyde aminotransferase, EC 5.4.3.8
   L-Glutamate 1-semialdehyde <-> 5-Amino-4-oxopentanoate  (cytosol)
   Genes: CLOINNGCF_020709285_12070

27. Porphobilinogen synthase, EC 4.2.1.24
   2 5-Amino-4-oxopentanoate -> 2 H2O + H+ + Porphobilinogen  (cytosol)
   Genes: CLOINNGCF_020709285_12065

28. O-Phospho-4-hydroxy-L-threonine:2-oxoglutarate aminotransferase, EC 2.6.1.52
   L-Glutamate + 2-Oxo-3-hydroxy-4-phosphobutanoate <-> 2-Oxoglutarate + O-Phospho-4-hydroxy-L-threonine  (cytosol)
   Genes: CLOINNGCF_020709285_03775

29. 4-Hydroxy-L-threonine synthase, EC 4.2.3.1
   H2O + O-Phospho-4-hydroxy-L-threonine -> 4-Hydroxy-L-threonine + Phosphate  (cytosol)
   Genes: CLOINNGCF_020709285_11170

30. 4-Hydroxy-L-threonine kinase, EC 2.7.1
   4-Hydroxy-L-threonine + ATP -> ADP + H+ + O-Phospho-4-hydroxy-L-threonine  (cytosol)

31. Pyridoxal 5-phosphate synthase, EC 4.3.3.6
   Glyceraldehyde 3-phosphate + L-Glutamine + D-Ribulose 5-phosphate <-> L-Glutamate + 3 H2O + H+ + Phosphate + Pyridoxal 5'-phosphate  (cytosol)

32. Pyridoxal 5-phosphate phosphatase, EC 3.1.3.74
   H2O + Pyridoxal 5'-phosphate -> Phosphate + Pyridoxal  (cytosol)
   Genes: CLOINNGCF_020709285_09560 or CLOINNGCF_020709285_15470 or CLOINNGCF_020709285_15600

33. Pyridoxal kinase, EC 2.7.1.35
   ATP + Pyridoxal -> ADP + H+ + Pyridoxal 5'-phosphate  (cytosol)

34. L-aspartate oxidase, EC 1.5.99
   L-Aspartate + Fumarate -> H+ + Iminoaspartate + Succinate  (cytosol)
   Genes: CLOINNGCF_020709285_13370

35. Quinolinate synthase, EC 2.5.1.72
   Dihydroxyacetone phosphate + Iminoaspartate -> 2 H2O + Phosphate + Quinolinate  (cytosol)
   Genes: CLOINNGCF_020709285_13365

36. Nicotinate-nucleotide diphosphorylase (carboxylating), EC 2.4.2.19
   2 H+ + 5-Phospho-alpha-D-ribose 1-diphosphate + Quinolinate -> CO2 + Nicotinate D-ribonucleotide + Diphosphate  (cytosol)
   Genes: CLOINNGCF_020709285_13375

37. 3,4-Dihydroxy-2-butanone-4-phosphate synthase, EC 4.1.99.12
   D-Ribulose 5-phosphate -> 3,4-dihydroxy-2-butanone 4-phosphate + Formate  (cytosol)
   Genes: CLOINNGCF_020709285_19955

38. Riboflavin synthase, EC 2.5.1.78, 2.5.1.9
   4-(1-D-Ribitylamino)-5-aminouracil + 3,4-dihydroxy-2-butanone 4-phosphate -> 6,7-Dimethyl-8-(1-D-ribityl)lumazine + 2 H2O + Phosphate  (cytosol)
   Genes: CLOINNGCF_020709285_19950 or CLOINNGCF_020709285_19960

39. Riboflavin synthase, EC 2.5.1.9
   2 6,7-Dimethyl-8-(1-D-ribityl)lumazine -> 4-(1-D-Ribitylamino)-5-aminouracil + Riboflavin C17H20N4O6  (cytosol)
   Genes: CLOINNGCF_020709285_19950

40. Riboflavin kinase, EC 2.7.1.26
   ATP + Riboflavin C17H20N4O6 -> ADP + FMN C17H19N4O9P + H+  (cytosol)
   Genes: CLOINNGCF_020709285_18270

41. FMN adenylyltransferase, EC 2.7.7.2
   ATP + FMN C17H19N4O9P + H+ -> FAD + Diphosphate  (cytosol)
   Genes: CLOINNGCF_020709285_18270

42. FMN reductase, EC 1.5.1.-, 1.5.1.38, 1.5.1.39
   FMN C17H19N4O9P + H+ + NADPH -> Reduced FMN + NADP+  (cytosol)
   Genes: CLOINNGCF_020709285_12660 or CLOINNGCF_020709285_20970

43. 2-dehydropantoate 2-reductase, EC 1.1.1.169
   2-Dehydropantoate + H+ + NADPH -> NADP+ + (R)-Pantoate  (cytosol)
   Genes: CLOINNGCF_020709285_11425 or CLOINNGCF_020709285_16405

44. Pantothenate synthase, EC 6.3.2.1
   Beta-Alanine + ATP + (R)-Pantoate -> AMP + H+ + (R)-Pantothenate + Diphosphate  (cytosol)

45. Pantothenate kinase, EC 2.7.1.33
   ATP + (R)-Pantothenate -> D-4'-Phosphopantothenate + ADP + H+  (cytosol)
   Genes: CLOINNGCF_020709285_10840 or CLOINNGCF_020709285_13815

46. Phosphopantothenate-cysteine ligase, EC 6.3.2.5
   D-4'-Phosphopantothenate + CTP + L-Cysteine -> N-((R)-4-Phosphopantothenoyl)-L-cysteine + CMP + H+ + Diphosphate  (cytosol)
   Genes: CLOINNGCF_020709285_13810

47. Phosphopantothenoylcysteine decarboxylase, EC 4.1.1.36
   N-((R)-4-Phosphopantothenoyl)-L-cysteine + H+ -> CO2 + Pantetheine 4'-phosphate  (cytosol)
   Genes: CLOINNGCF_020709285_13810

48. Pantetheine-phosphate adenylyltransferase, EC 2.7.7.3
   ATP + H+ + Pantetheine 4'-phosphate -> Dephospho-CoA + Diphosphate  (cytosol)
   Genes: CLOINNGCF_020709285_11955

49. Dephospho-CoA kinase, EC 2.7.1.24
   ATP + Dephospho-CoA -> ADP + CoA + H+  (cytosol)
   Genes: CLOINNGCF_020709285_07950

50. Erythrose 4-phosphate dehydrogenase, EC 1.2.1.72
   D-Erythrose 4-phosphate + H2O + NAD+ <-> 4-Phospho-D-erythronate + 2 H+ + NADH  (cytosol)

51. Erythronate 4-phosphate (4per) dehydrogenase, EC 1.1.1.290
   4-Phospho-D-erythronate + NAD+ <-> H+ + NADH + 2-Oxo-3-hydroxy-4-phosphobutanoate  (cytosol)
   Genes: CLOINNGCF_020709285_08600

52. GDP diphosphokinase, EC 2.7.6.5
   ATP + GDP -> AMP + H+ + Guanosine 3',5'-bis(diphosphate)  (cytosol)
   Genes: CLOINNGCF_020709285_04910

53. Guanosine-3',5'-bis(diphosphate) 3'-diphosphatase, EC 3.1.7.2
   H2O + Guanosine 3',5'-bis(diphosphate) -> GDP + Diphosphate  (cytosol)
   Genes: CLOINNGCF_020709285_04910

54. GTP cyclohydrolase I, EC 3.5.4.16
   GTP + H2O -> 2-Amino-4-hydroxy-6-(erythro-1,2,3-trihydroxypropyl)dihydropteridine triphosphate + Formate + H+  (cytosol)

55. Dihydroneopterin triphosphate pyrophosphatase, EC 3.6.1.67
   2-Amino-4-hydroxy-6-(erythro-1,2,3-trihydroxypropyl)dihydropteridine triphosphate + H2O -> Dihydroneopterin monophosphate + H+ + Diphosphate  (cytosol)
   Genes: CLOINNGCF_020709285_01620 or CLOINNGCF_020709285_05900

56. Dihydroneopterin monophosphate dephosphorylase, EC 3.6.1.-
   Dihydroneopterin monophosphate + H2O -> Dihydroneopterin + Phosphate  (cytosol)
   Genes: CLOINNGCF_020709285_01620 or CLOINNGCF_020709285_05900

57. GTP cyclohydrolase II (25drapp), EC 3.5.4.25
   GTP + 3 H2O -> 2,5-Diamino-6-(ribosylamino)-4-(3H)-pyrimidinone 5'-phosphate + Formate + 2 H+ + Diphosphate  (cytosol)
   Genes: CLOINNGCF_020709285_19955

58. Diaminohydroxyphosphoribosylaminopryrimidine deaminase (25drapp), EC 3.5.4.26
   2,5-Diamino-6-(ribosylamino)-4-(3H)-pyrimidinone 5'-phosphate + H2O + H+ -> 5-Amino-6-(5'-phosphoribosylamino)uracil + Ammonium  (cytosol)
   Genes: CLOINNGCF_020709285_06280

59. 5-amino-6-(5-phosphoribosylamino)uracil reductase, EC 1.1.1.193
   5-Amino-6-(5'-phosphoribosylamino)uracil + H+ + NADPH -> 5-Amino-6-(5'-phosphoribitylamino)uracil + NADP+  (cytosol)
   Genes: CLOINNGCF_020709285_06280 or CLOINNGCF_020709285_19965

60. Pyrimidine phosphatase, EC 3.1.3.-, 3.1.3.104
   5-Amino-6-(5'-phosphoribitylamino)uracil + H2O -> 4-(1-D-Ribitylamino)-5-aminouracil + Phosphate  (cytosol)
   Genes: CLOINNGCF_020709285_14075

61. GTP diphosphokinase, EC 2.7.6.5
   ATP + GTP -> AMP + Guanosine 3'-diphosphate 5'-triphosphate + H+  (cytosol)
   Genes: CLOINNGCF_020709285_04910 or CLOINNGCF_020709285_18275

62. Guanosine 3'-diphosphate 5'-triphosphate 3'-diphosphatase, EC 3.1.7.2
   Guanosine 3'-diphosphate 5'-triphosphate + H2O -> GTP + Diphosphate  (cytosol)

63. Hydroxyethylthiazole kinase, EC 2.7.1.50
   4-Methyl-5-(2-hydroxyethyl)-thiazole + ATP -> 4-Methyl-5-(2-phosphoethyl)-thiazole + ADP + H+  (cytosol)
   Genes: CLOINNGCF_020709285_02825

64. Hydroxymethylpyrimidine kinase (ATP), EC 2.7.1.49
   4-Amino-5-hydroxymethyl-2-methylpyrimidine + ATP -> 4-Amino-2-methyl-5-phosphomethylpyrimidine + ADP + H+  (cytosol)
   Genes: CLOINNGCF_020709285_01185

65. Phosphomethylpyrimidine kinase, EC 2.7.4.7
   4-Amino-2-methyl-5-phosphomethylpyrimidine + ATP -> 2-Methyl-4-amino-5-hydroxymethylpyrimidine diphosphate + ADP  (cytosol)
   Genes: CLOINNGCF_020709285_01185 or CLOINNGCF_020709285_03485

66. 2-Methyl-4-amino-5-hydroxymethylpyrimidine diphosphatase
   2-Methyl-4-amino-5-hydroxymethylpyrimidine diphosphate + H2O -> 4-Amino-2-methyl-5-phosphomethylpyrimidine + H+ + Phosphate  (cytosol)
   Genes: CLOINNGCF_020709285_09560 or CLOINNGCF_020709285_14080

67. Isochorismate synthase, EC 5.4.4.2
   Chorismate <-> Isochorismate  (cytosol)

68. Isochorismatase, EC 3.3.2.1
   H2O + Isochorismate -> 2,3-Dihydro-2,3-dihydroxybenzoate + Pyruvate  (cytosol)
   Genes: CLOINNGCF_020709285_07250 or CLOINNGCF_020709285_07775 or CLOINNGCF_020709285_13995

69. 2,3-dihydro-2,3-dihydroxybenzoate dehydrogenase, EC 1.3.1.28
   2,3-Dihydro-2,3-dihydroxybenzoate + NAD+ <-> 2,3-Dihydroxybenzoate + H+ + NADH  (cytosol)
   Genes: CLOINNGCF_020709285_13725

70. L threonine kinase, EC 2.7.1.177
   ATP + L-Threonine -> ADP + H+ + L-Threonine O-3-phosphate  (cytosol)
   Genes: CLOINNGCF_020709285_06915 or CLOINNGCF_020709285_07035

71. NAD diphosphatase, EC 3.6.1.22, 3.6.1.9
   H2O + NAD+ -> AMP + 2 H+ + NMN  (cytosol)
   Genes: CLOINNGCF_020709285_00885

72. Nicotinamide-nucleotide adenylyltransferase, EC 2.7.7.1, 2.7.7.18
   ATP + H+ + NMN -> NAD+ + Diphosphate  (cytosol)
   Genes: CLOINNGCF_020709285_12205

73. NAD kinase, EC 2.7.1.23
   ATP + NAD+ -> ADP + H+ + NADP+  (cytosol)
   Genes: CLOINNGCF_020709285_03125

74. NAD synthase (nh3), EC 6.3.1.5, 6.3.5.1
   ATP + Deamino-NAD+ + Ammonium -> AMP + H+ + NAD+ + Diphosphate  (cytosol)
   Genes: CLOINNGCF_020709285_06250

75. Naphthoate synthase, EC 4.1.3.36
   O-Succinylbenzoyl-CoA -> CoA + 1,4-Dihydroxy-2-naphthoate  (cytosol)
   Genes: CLOINNGCF_020709285_21475

76. Ribosylnicotinamide kinase, EC 2.7.1.22
   ATP + N Ribosylnicotinamide -> ADP + H+ + NMN  (cytosol)

77. Uroporphyrinogen-III synthase, EC 4.2.1.75
   Hydroxymethylbilane -> H2O + Uroporphyrinogen III  (cytosol)
   Genes: CLOINNGCF_020709285_12060

78. Uroporphyrinogen methyltransferase, EC 2.1.1.107
   2 S-Adenosyl-L-methionine + Uroporphyrinogen III -> 2 S-Adenosyl-L-homocysteine + Dihydrosirohydrochlorin + H+  (cytosol)
   Genes: CLOINNGCF_020709285_12060 or CLOINNGCF_020709285_12075

79. Sirohydrochlorin dehydrogenase (NAD), EC 1.3.1.76
   Dihydrosirohydrochlorin + NAD+ -> H+ + NADH + Sirohydrochlorin  (cytosol)
   Genes: CLOINNGCF_020709285_12075

80. Sirohydrochlorin ferrochelatase, EC 4.99.1.4
   Fe2+ + Sirohydrochlorin -> 3 H+ + Siroheme  (cytosol)
   Genes: CLOINNGCF_020709285_12075

81. Uroporphyrinogen decarboxylase (uroporphyrinogen III), EC 4.1.1.37
   4 H+ + Uroporphyrinogen III -> 4 CO2 + Coproporphyrinogen III  (cytosol)
   Genes: CLOINNGCF_020709285_01375

82. Coproporphyrinogen oxidase (O2 required), EC 1.3.3.3
   Coproporphyrinogen III + 2 H+ + O2 -> 2 CO2 + 2 H2O + Protoporphyrinogen IX  (cytosol)
   Genes: CLOINNGCF_020709285_17920

83. Protoporphyrinogen oxidase (aerobic), EC 1.3.3.4
   1.5 O2 + Protoporphyrinogen IX -> 3 H2O + Protoporphyrin  (cytosol)
   Genes: CLOINNGCF_020709285_08155 or CLOINNGCF_020709285_12675

84. Ferrochelatase, EC 4.99.1.1
   Fe2+ + Protoporphyrin -> 2 H+ + Protoheme  (cytosol)

85. Protoporphyrinogen oxidase (anaerobic), EC 1.3.3.4
   3 Fumarate + Protoporphyrinogen IX -> Protoporphyrin + 3 Succinate  (cytosol)
   Genes: CLOINNGCF_020709285_12675

Subsystem: Cofactor and Prosthetic Group Biosynthesis